One subsystem of SRR9274619.asm1 (Gibbons-Lab/2021_microbiome_course_data), a genome-scale metabolic model of an organism or community that the file does not name: 9 reactions and 3 genes.
The model file names no subsystems; reactions are grouped by the subsystem or pathway that their identifiers have in BiGG, VMH, KEGG or MetaCyc, so a group may be only a fragment of its pathway.

1. Acetyl-CoA C-acyltransferase (hexanoyl-CoA) (r), EC 2.3.1.9
   Acetyl-CoA + Hexanoyl-CoA (n-C6:0CoA) <=> 3-Oxooctanoyl-CoA + CoA  (cytosol)
   MetaNetX MNXR95197

2. Acetyl-CoA carboxylase, EC 6.4.1.2
   Acetyl-CoA + ATP + Bicarbonate => ADP + H+ + Malonyl CoA + Phosphate  (cytosol)
   Genes: k141_14_76 or k141_19_132 or (k141_14_76 and k141_19_132)
   Rhea 11308, 11309; KEGG R00742; MetaNetX MNXR95219

3. Malonyl-CoA-ACP transacylase, EC 2.3.1.-, 2.3.1.0, 2.3.1.39, 2.3.1.85, 2.3.1.86
   Acyl carrier protein + Malonyl CoA <=> CoA + Malonyl-[acyl-carrier protein]  (cytosol)
   Genes: k141_19_131
   KEGG R01626; MetaNetX MNXR101421

4. Acyl-CoA dehydrogenase (decanoyl-CoA), EC 1.3.99.3
   Decanoyl-CoA (n-C10:0CoA) + FAD <=> Trans-Dec-2-enoyl-CoA + FADH2  (cytosol)
   MetaNetX MNXR95298

5. Acyl-CoA dehydrogenase (tetradecanoyl-CoA), EC 1.3.3.6, 1.3.8.7, 1.3.8.8, 1.3.8.9, 1.3.99.-, 1.3.99.3
   FAD + Tetradecanoyl-CoA (n-C14:0CoA) <=> FADH2 + Trans-Tetradec-2-enoyl-CoA  (cytosol)
   Rhea 28358, 28359; KEGG R03990; MetaNetX MNXR95300

6. 3-cis-2-trans-enoyl-CoA isomerase, EC 5.3.3.8
   Tetradecenoyl-CoA (n-C14:1CoA) <=> Trans-Tetradec-2-enoyl-CoA  (cytosol)
   MetaNetX MNXR96940

7. Acyl-CoA dehydrogenase (hexadecanoyl-CoA), EC 1.3.3.6, 1.3.8.7, 1.3.8.8, 1.3.8.9, 1.3.99.-, 1.3.99.3
   FAD + Palmitoyl-CoA (n-C16:0CoA) <=> FADH2 + Trans-Hexadec-2-enoyl-CoA  (cytosol)
   Rhea 30747, 30748; KEGG R01279; MetaNetX MNXR95301

8. 3-cis-2-trans-enoyl-CoA isomerase, EC 5.3.3.8
   Hexadecenoyl-CoA (n-C16:1CoA) <=> Trans-Hexadec-2-enoyl-CoA  (cytosol)
   MetaNetX MNXR96941

9. Acetyl-CoA:oxalate CoA-transferase
   Acetyl-CoA + Oxalate <=> Acetate + Oxalyl-CoA  (cytosol)

Subsystem: Membrane Lipid Metabolism